Pathway: Valine, leucine and isoleucine degradation - Neisseria meningitidis MC58 (serogroup B)
KEGG pathway nme00280
Organism: Neisseria meningitidis MC58 (serogroup B) (Prokaryotes > Bacteria > Betaproteobacteria > Neisseria)
Genes are placed on KEGG's reference pathway by orthology. The organism may not use every step.
Class: Metabolism > Amino acid metabolism

## Reactions
- L-Leucine <=> 4-Methyl-2-oxopentanoate. L-Leucine + 2-Oxoglutarate <=> 4-Methyl-2-oxopentanoate + L-Glutamate (R01090, EC 2.6.1.42). Catalysed by branched-chain amino acid aminotransferase: NMB0337.
- Enzyme N6-(dihydrolipoyl)lysine => Enzyme N6-(lipoyl)lysine. Enzyme N6-(dihydrolipoyl)lysine + NAD+ <=> Enzyme N6-(lipoyl)lysine + NADH + H+ (R07618, EC 1.8.1.4). Catalysed by dihydrolipoyl dehydrogenase: NMB0947, lpdA1 (NMB0957), lpdA2 (NMB1344).
- (S)-3-Hydroxyisobutyrate <=> (S)-Methylmalonate semialdehyde. (S)-3-Hydroxyisobutyrate + NAD+ <=> (S)-Methylmalonate semialdehyde + NADH + H+ (R05066, EC 1.1.1.31). Catalysed by 3-hydroxyisobutyrate dehydrogenase: NMB1584.
- L-Valine <=> 3-Methyl-2-oxobutanoic acid. L-Valine + 2-Oxoglutarate <=> 3-Methyl-2-oxobutanoic acid + L-Glutamate (R01214, EC 2.6.1.42). Catalysed by branched-chain amino acid aminotransferase: NMB0337.
- L-Isoleucine <=> (S)-3-Methyl-2-oxopentanoic acid. L-Isoleucine + 2-Oxoglutarate <=> (S)-3-Methyl-2-oxopentanoic acid + L-Glutamate (R02199, EC 2.6.1.42). Catalysed by branched-chain amino acid aminotransferase: NMB0337.
